Pathway: Glycolysis / Gluconeogenesis - Rhodococcus sp. SGAir0479
KEGG pathway rhsq00010
Organism: Rhodococcus sp. SGAir0479 (Prokaryotes > Bacteria > Actinomycetota > Rhodococcus)
Projected from a reference pathway through KEGG orthologs, so not all of it need apply to this organism.
Only part of this genome's gene assignments is listed here.
Class: Metabolism > Carbohydrate metabolism

Glycolysis (Embden-Meyerhof pathway), glucose => pyruvate (module M00001, complete in this genome):
1. alpha-D-Glucose => alpha-D-Glucose 6-phosphate. ATP + alpha-D-Glucose <=> ADP + alpha-D-Glucose 6-phosphate (R01786, EC 2.7.1.2). Catalysed by glucokinase: E7742_16185. Alternatively: Polyphosphate + alpha-D-Glucose <=> Polyphosphate + alpha-D-Glucose 6-phosphate (R02189, EC 2.7.1.63). Catalysed by polyphosphate glucokinase: E7742_05925.
2. alpha-D-Glucose 6-phosphate <=> D-Fructose 6-phosphate. Reaction R13199.
3. D-Fructose 6-phosphate => D-Fructose 1,6-bisphosphate. ATP + D-Fructose 6-phosphate <=> ADP + D-Fructose 1,6-bisphosphate (R00756, EC 2.7.1.11). Catalysed by ATP-dependent phosphofructokinase / diphosphate-dependent phosphofructokinase: E7742_11865.
4. D-Fructose 1,6-bisphosphate <=> Glycerone phosphate + D-Glyceraldehyde 3-phosphate (R01068, EC 4.1.2.13). Catalysed by fructose-bisphosphate aldolase, class II: fbaA (E7742_15520).
5. Glycerone phosphate <=> D-Glyceraldehyde 3-phosphate. Reaction R01015.
6. D-Glyceraldehyde 3-phosphate <=> 3-Phospho-D-glyceroyl phosphate. D-Glyceraldehyde 3-phosphate + Orthophosphate + NAD+ <=> 3-Phospho-D-glyceroyl phosphate + NADH + H+ (R01061, EC 1.2.1.12). Catalysed by glyceraldehyde 3-phosphate dehydrogenase (phosphorylating): gap (E7742_06760).
7. 3-Phospho-D-glyceroyl phosphate <=> 3-Phospho-D-glycerate. Reaction R01512.
8. 3-Phospho-D-glycerate <=> 2-Phospho-D-glycerate. 2-Phospho-D-glycerate <=> 3-Phospho-D-glycerate (R01518, EC 5.4.2.11). Catalysed by 2,3-bisphosphoglycerate-dependent phosphoglycerate mutase: E7742_14725.
9. 2-Phospho-D-glycerate <=> Phosphoenolpyruvate. Reaction R00658.
10. Phosphoenolpyruvate => Pyruvate. ATP + Pyruvate <=> ADP + Phosphoenolpyruvate (R00200, EC 2.7.1.40). Catalysed by pyruvate kinase: pyk (E7742_08755).

Pyruvate oxidation, pyruvate => acetyl-CoA (module M00307, complete in this genome):
1. Pyruvate + Thiamin diphosphate => 2-(alpha-Hydroxyethyl)thiamine diphosphate. Pyruvate + Thiamin diphosphate <=> 2-(alpha-Hydroxyethyl)thiamine diphosphate + CO2 (R00014, EC 1.2.4.1). Catalysed by pyruvate dehydrogenase E1 component: aceE (E7742_10325).
2. 2-(alpha-Hydroxyethyl)thiamine diphosphate + Enzyme N6-(lipoyl)lysine <=> [Dihydrolipoyllysine-residue acetyltransferase] S-acetyldihydrolipoyllysine + Thiamin diphosphate (R03270, EC 1.2.4.1). Catalysed by pyruvate dehydrogenase E1 component: aceE.
3. [Dihydrolipoyllysine-residue acetyltransferase] S-acetyldihydrolipoyllysine <=> Acetyl-CoA + Enzyme N6-(dihydrolipoyl)lysine. Acetyl-CoA + Enzyme N6-(dihydrolipoyl)lysine <=> CoA + [Dihydrolipoyllysine-residue acetyltransferase] S-acetyldihydrolipoyllysine (R02569, EC 2.3.1.12). Catalysed by pyruvate dehydrogenase E2 component (dihydrolipoyllysine-residue acetyltransferase): sucB (E7742_10100).
* Alternative to steps 1-3: Pyruvate => Acetyl-CoA. Pyruvate + CoA + NAD+ <=> Acetyl-CoA + CO2 + NADH + H+ (R00209, EC 1.2.1.104). Catalysed by pyruvate dehydrogenase E1 component: aceE; dihydrolipoyl dehydrogenase: lpdA (E7742_15030); pyruvate dehydrogenase E2 component (dihydrolipoyllysine-residue acetyltransferase): sucB.
4. Enzyme N6-(dihydrolipoyl)lysine <=> Enzyme N6-(lipoyl)lysine. Enzyme N6-(dihydrolipoyl)lysine + NAD+ <=> Enzyme N6-(lipoyl)lysine + NADH + H+ (R07618, EC 1.8.1.4). Catalysed by dihydrolipoyl dehydrogenase: lpdA.

Further reactions:
* D-Fructose 1,6-bisphosphate => D-Fructose 6-phosphate. D-Fructose 1,6-bisphosphate + H2O <=> D-Fructose 6-phosphate + Orthophosphate (R00762, EC 3.1.3.11). Catalysed by fructose-1,6-bisphosphatase II: glpX (E7742_02460).
* beta-D-Glucose => beta-D-Glucose 6-phosphate. ATP + beta-D-Glucose <=> ADP + beta-D-Glucose 6-phosphate (R01600, EC 2.7.1.2). Catalysed by glucokinase: E7742_16185.
* beta-D-Glucose => beta-D-Glucose 6-phosphate. Polyphosphate + beta-D-Glucose <=> Polyphosphate + beta-D-Glucose 6-phosphate (R02187, EC 2.7.1.63). Catalysed by polyphosphate glucokinase: E7742_05925.
* D-Fructose 6-phosphate <=> D-Fructose 1,6-bisphosphate. Diphosphate + D-Fructose 6-phosphate <=> Orthophosphate + D-Fructose 1,6-bisphosphate (R00764, EC 2.7.1.90). Catalysed by ATP-dependent phosphofructokinase / diphosphate-dependent phosphofructokinase: E7742_11865.

Modules complete in this genome:
* Glycolysis, core module involving three-carbon compounds (M00002)
* Gluconeogenesis, oxaloacetate => fructose-6P (M00003)
* Glycolysis (Embden-Meyerhof pathway), glucose => pyruvate (M00001)
* Pyruvate oxidation, pyruvate => acetyl-CoA (M00307)
